AGORA 1.03 Methyloversatilis universalis FAM5: Biotin metabolism
Organism: Methyloversatilis universalis FAM5
15 reactions and 9 genes.

- L-alanine + H+ + Pimeloyl-CoA ⇌ 8-Amino-7-oxononanoate + CO2 + CoA in the cytosol. 8-amino-7-oxononanoate synthase (EC 2.3.1.47), encoded by g.3.peg.1078.
- 8-Amino-7-oxononanoate + S-Adenosyl-L-methionine ⇌ S-Adenosyl-4-methylthio-2-oxobutanoate + 7,8-Diaminononanoate in the cytosol. adenosylmethionine-8-amino-7-oxononanoate transaminase (EC 2.6.1.62), encoded by 1000565.3.peg.2086.
- ATP + CO2 + 7,8-Diaminononanoate → ADP + Dethiobiotin + 3 H+ + phosphate in the cytosol. dethiobiotin synthase (EC 6.3.3.3), encoded by 1000565.3.peg.2090.
- S-Adenosyl-L-methionine + Dethiobiotin + Sulfur → Biotin + 5-Deoxyadenosine + H+ + L-methionine in the cytosol. Biotin synthase (EC 2.8.1.6), encoded by 1000565.3.peg.2748.
- L-alanine + H+ + Pimeloyl-ACP ⇌ 8-Amino-7-oxononanoate + acyl carrier protein + CO2 in the cytosol. 8-amino-7-oxononanoate synthase (pimeloyl-ACP) (EC 2.3.1.47), encoded by 1000565.3.peg.2087.
- Holocarboxylase (biotin covalent bound to Lys residue of apoC) + ATP + Bicarbonate → ADP + Carboxybiotin-carboxyl-carrier protein + H+ + phosphate in the cytosol. biotin-carboxyl-carrier-protein:carbon-dioxide ligase (ADP-forming), encoded by (g.3.peg.1819) and (g.3.peg.1254).
- H+ + Malonyl-[acyl-carrier protein] + Malonyl-CoA methyl ester → 3-ketoglutaryl-ACP methyl ester + CO2 + CoA in the cytosol. Malonyl-CoA condensation catalyzed by FabH, encoded by 1000565.3.peg.2747.
- 3-ketoglutaryl-ACP methyl ester + H+ + NADPH → 3-hydroxyglutaryl-ACP methyl ester + NADP+ in the cytosol. 3-ketoacyl-ACP-reductase (FabG), encoded by 1000565.3.peg.2747.
- 3-hydroxyglutaryl-ACP methyl ester → Enoylglutaryl-ACP methyl ester + H2O in the cytosol. 3-hydroxyacyl-ACP-dehydratase (FabZ), encoded by 1000565.3.peg.2747.
- Enoylglutaryl-ACP methyl ester + H+ + NADPH → Glutaryl-ACP methyl ester + NADP+ in the cytosol. Enoyl-ACP-reductase (FabI), encoded by 1000565.3.peg.2747.
- Glutaryl-ACP methyl ester + H+ + Malonyl-[acyl-carrier protein] → 3-ketopimeloyl-ACP methyl ester + acyl carrier protein + CO2 in the cytosol. Glutaryl-ACP condensation catalyzed by FabB or FabF, encoded by 1000565.3.peg.2747.
- 3-ketopimeloyl-ACP methyl ester + H+ + NADPH → 3-hydroxypimeloyl-ACP methyl ester + NADP+ in the cytosol. 3-ketoacyl-ACP-reductase (FabG), encoded by 1000565.3.peg.2747.
- 3-hydroxypimeloyl-ACP methyl ester → Enoylpimeloyl-ACP methyl ester + H2O in the cytosol. 3-hydroxyacyl-ACP-dehydratase (FabZ), encoded by 1000565.3.peg.2747.
- Enoylpimeloyl-ACP methyl ester + H+ + NADPH → NADP+ + Pimeloyl-ACP methyl ester in the cytosol. Enoyl-ACP-reductase (FabI), encoded by 1000565.3.peg.2747.
- H2O + Pimeloyl-ACP methyl ester → H+ + methanol + Pimeloyl-ACP in the cytosol. Cleavage of ester from pimeloyl-ACP methyl ester (BioH), encoded by 1000565.3.peg.2088.

Genes: 1000565.3.peg.2747, 1000565.3.peg.2086, g.3.peg.1078, 1000565.3.peg.2087, g.3.peg.1819, g.3.peg.1254, 1000565.3.peg.2748, 1000565.3.peg.2090, 1000565.3.peg.2088